One subsystem of AGORA2 Campylobacter jejuni subsp jejuni H22082, a genome-scale metabolic model of Campylobacter jejuni subsp jejuni H22082, version 2.01: 9 reactions and 14 genes.

1. 2-Hydroxybutyrate:NAD+ Oxidoreductase, EC 1.1.1.27
   2-Hydroxybutyrate + NAD+ <=> 2-Oxobutanoate + H+ + NADH  (cytosol)
   Genes: WP_002871692.1 or CJJH22082_RS0103060

2. ATP:branched-chain-fatty-acid 1-phosphotransferase
   ATP + H+ + Isobutyrate, 2-Methylpropanoate <=> 2-Methylpropanoyl phosphate + ADP  (cytosol)
   Genes: WP_002852266.1

3. 2-methylcitrate dehydratase, EC 4.2.1.79
   2-methylcitrate(3-) => (Z)-but-2-ene-1,2,3-tricarboxylate + H2O  (cytosol)
   Genes: WP_002829456.1

4. 3-Oxopropanoate:NADP+ oxidoreductase (decarboxylating, CoA-acetylating)
   CoA + 3-oxopropanoate + NADP+ <=> H+ + Malonyl-CoA + NADPH  (cytosol)
   Genes: CJJH22082_RS0105960 or WP_002868665.1

5. Malonyl CoA pyruvate carboxytransferase
   Malonyl-CoA + Pyruvate <=> Acetyl-CoA + Oxaloacetate  (cytosol)
   Genes: CJJH22082_RS0106345 or WP_002852714.1

6. S 2 Methyl 3 oxopropanoyl CoA pyruvate carboxyltransferase
   (S)-methylmalonyl-CoA(5-) + Pyruvate <=> Oxaloacetate + Propanoyl-CoA  (cytosol)
   Genes: WP_002852714.1 or CJJH22082_RS0106345

7. Phosphate acetyltransferase, EC 2.3.1.8
   phosphate + Propanoyl-CoA => CoA + Propanoyl phosphate  (cytosol)
   Genes: WP_019260300.1 or CJJH22082_RS0101650

8. Propionate kinase, EC 2.7.2.1
   ADP + Propanoyl phosphate <=> ATP + Propionate  (cytosol)
   Genes: CJJH22082_RS0101655 or WP_002852136.1

9. Acetate Coenzyme A Ligase (ADP-Forming), EC 6.2.1.13
   ATP + CoA + Propionate => ADP + phosphate + Propanoyl-CoA  (cytosol)
   Genes: (CJJH22082_RS0104865 or WP_002851288.1) and unknown gene

Genes: WP_002871692.1, CJJH22082_RS0103060, CJJH22082_RS0104865, WP_002851288.1, WP_002852266.1, CJJH22082_RS0106345, WP_002852714.1, WP_002829456.1, CJJH22082_RS0105960, WP_002868665.1, CJJH22082_RS0101655, WP_002852136.1, WP_019260300.1, CJJH22082_RS0101650

Subsystem: Propanoate metabolism